One subsystem of iYL1228 strain model KP12796, a genome-scale metabolic model of Klebsiella pneumoniae strain KP12796: 4 reactions and 2 genes.

1. Acetolactate decarboxylase, EC 4.1.1.5
   (S)-2-Acetolactate + H+ -> R Acetoin C4H8O2 + CO2  (cytosol)
   Genes: KPN_02059

2. Acetoin dehydrogenase, EC 1.1.1.303
   R Acetoin C4H8O2 + NAD+ -> Diacetyl C4H6O2 + H+ + NADH  (cytosol)
   Genes: KPN_02061

3. Acetoin dehydrogenase
   R Acetoin C4H8O2 + NADP+ -> Diacetyl C4H6O2 + H+ + NADPH  (cytosol)
   Genes: KPN_02061

4. R R  butanediol dehydrogenase, EC 1.1.1.4
   R R 2 3 Butanediol C4H10O2 + NAD+ <-> R Acetoin C4H8O2 + H+ + NADH  (cytosol)

Genes: KPN_02059, KPN_02061

Subsystem: Butanoate Metabolism